PEP-dependent transporter in an organism or community that the file does not name
Subsystem of SRR9222310.asm1 (Gibbons-Lab/2021_microbiome_course_data), a genome-scale metabolic model of an organism or community that the file does not name. It holds 5 reactions and 7 genes.
The model file names no subsystems; reactions are grouped by the subsystem or pathway that their identifiers have in BiGG, VMH, KEGG or MetaCyc, so a group may be only a fragment of its pathway.

reaction | equation | compartment | EC | gene rule | PMID
CELLBpts_2 | Cellobiose [extracellular space] + 2 H+ [cytosol] + Phosphoenolpyruvate [cytosol] → Cellobiose 6 phosphate C12H21O14P [cytosol] + Pyruvate [cytosol] | several | - | k141_54_81 or (k141_54_79 and k141_54_81) | -
DACHpts | Diacetylchitobiose [extracellular space] + Phosphoenolpyruvate [cytosol] → Diacetylchitobiose-6-phosphate [cytosol] + Pyruvate [cytosol] | several | - | k141_54_81 | -
GLCADpts | Alpha D-glucose [extracellular space] + Phosphoenolpyruvate [cytosol] → Alpha-D-glucose 6 phosphate [cytosol] + Pyruvate [cytosol] | several | - | k141_64_44 or (k141_47_3 and k141_64_44) | -
D-sorbitol transport via PEP:Pyr PTS | Phosphoenolpyruvate [cytosol] + D-Sorbitol [extracellular space] → Pyruvate [cytosol] + D-Sorbitol 6-phosphate [cytosol] | several | - | k141_68_386 and k141_68_387 | -
TGTpts | Phosphoenolpyruvate [cytosol] + Tagatose [extracellular space] → Pyruvate [cytosol] + D-Tagatose 6-phosphate [cytosol] | several | - | k141_68_26 | -

Genes: k141_54_81, k141_54_79, k141_64_44, k141_47_3, k141_68_386, k141_68_387, k141_68_26